One subsystem of iYali_411 (rhto-GEM), a genome-scale metabolic model of Yarrowia lipolytica: 22 reactions and 10 genes.

- (2S)-2-isopropyl-3-oxosuccinate + H+ => 4-methyl-2-oxopentanoate + carbon dioxide in the mitochondrion. 2-oxo-4-methyl-3-carboxypentanoate decarboxylation (EC 2.6.1.42), encoded by YALI0D01265g. Reaction included due to orthology and bidirectional BLAST with S. cerevisiae gene, added by getModelFromHomology
- 2-oxoglutarate + L-leucine <=> 4-methyl-2-oxopentanoate + L-glutamate in the mitochondrion. leucine transaminase (EC 2.6.1.42), encoded by YALI0D01265g. PMID 8798704. Reaction included due to orthology and bidirectional BLAST with S. cerevisiae gene, added by getModelFromHomology
- 2-oxoglutarate + L-isoleucine <=> (S)-3-methyl-2-oxopentanoate + L-glutamate in the mitochondrion. isoleucine transaminase (EC 2.6.1.42), encoded by YALI0D01265g. PMID 8798704. Reaction included due to orthology and bidirectional BLAST with S. cerevisiae gene, added by getModelFromHomology
- 2-oxoglutarate + L-valine <=> 3-methyl-2-oxobutanoate + L-glutamate in the mitochondrion. valine transaminase, mitochondiral (EC 2.6.1.42), encoded by YALI0D01265g. PMID 9748245. Reaction included due to orthology and bidirectional BLAST with S. cerevisiae gene, added by getModelFromHomology
- 3-methyl-2-oxobutanoate + acetyl-CoA + H2O => coenzyme A + H+ + 2-isopropylmalate in the mitochondrion. 2-isopropylmalate synthase (EC 2.3.3.13), encoded by YALI0B07447g. PMID 6090272. Reaction included due to bidirectional BLAST with S. cerevisiae gene, added by getModelFromHomology
- (2R,3S)-3-isopropylmalate <=> 2-isopropylmaleic acid + H2O in the cytoplasm. 3-isopropylmalate dehydratase (EC 4.2.1.33), encoded by YALI0B01364g. PMID 3071717. Reaction included due to orthology and bidirectional BLAST with S. cerevisiae gene, added by getModelFromHomology
- 2-isopropylmaleic acid + H2O <=> 2-isopropylmalate in the cytoplasm. 2-isopropylmalate hydratase (EC 4.2.1.33), encoded by YALI0B01364g. PMID 3071717. Reaction included due to orthology and bidirectional BLAST with S. cerevisiae gene, added by getModelFromHomology
- (2R,3S)-3-isopropylmalate + NAD => (2S)-2-isopropyl-3-oxosuccinate + H+ + NADH in the cytoplasm. 3-isopropylmalate dehydrogenase (EC 1.1.1.85), encoded by YALI0C00407g. PMID 6297759. Identified by MENECO to produce biomass components
- (2S)-2-isopropyl-3-oxosuccinate + H+ => 4-methyl-2-oxopentanoate + carbon dioxide in the cytoplasm. 2-oxo-4-methyl-3-carboxypentanoate decarboxylation (EC 2.6.1.42), encoded by YALI0D01265g. Reaction included due to orthology and bidirectional BLAST with S. cerevisiae gene, added by getModelFromHomology
- 2-oxoglutarate + L-leucine <=> 4-methyl-2-oxopentanoate + L-glutamate in the cytoplasm. leucine transaminase (EC 2.6.1.42), encoded by YALI0D01265g. PMID 9748245. Reaction included due to orthology and bidirectional BLAST with S. cerevisiae gene, added by getModelFromHomology
- 2-oxoglutarate + L-isoleucine <=> (S)-3-methyl-2-oxopentanoate + L-glutamate in the cytoplasm. isoleucine transaminase (EC 2.6.1.42), encoded by YALI0D01265g. PMID 8798704. Reaction included due to orthology and bidirectional BLAST with S. cerevisiae gene, added by getModelFromHomology
- 2-oxoglutarate + L-valine <=> 3-methyl-2-oxobutanoate + L-glutamate in the cytoplasm. valine transaminase (EC 2.6.1.42), encoded by YALI0D01265g. PMID 9748245. Reaction included due to orthology and bidirectional BLAST with S. cerevisiae gene, added by getModelFromHomology
- 3-methyl-2-oxobutanoate + acetyl-CoA + H2O => 2-isopropylmalate + coenzyme A + H+ in the cytoplasm. 2-isopropylmalate synthase (EC 2.3.3.13), encoded by YALI0B07447g. PMID 6090272. Reaction included due to bidirectional BLAST with S. cerevisiae gene, added by getModelFromHomology
- H+ + 2 pyruvate => 2-acetyllactic acid + carbon dioxide in the mitochondrion. acetolactate synthase (EC 2.2.1.6), encoded by YALI0C00253g or (YALI0C09636g and YALI0C00253g). PMID 8972574. Reaction included due to orthology and bidirectional BLAST with S. cerevisiae gene, added by getModelFromHomology, manual curated grRules
- 2-acetyllactic acid + H+ + NADPH => (R)-2,3-dihydroxy-3-methylbutanoate + NADP(+) in the mitochondrion. acetohydroxy acid isomeroreductase (EC 1.1.1.86), encoded by YALI0D03135g. PMID 8972574. Reaction included due to orthology and bidirectional BLAST with S. cerevisiae gene, added by getModelFromHomology
- (R)-2,3-dihydroxy-3-methylbutanoate => 3-methyl-2-oxobutanoate + H2O in the mitochondrion. dihydroxy-acid dehydratase (2,3-dihydroxy-3-methylbutanoate) (EC 4.2.1.9), encoded by YALI0C23408g. PMID 14576278. Reaction included due to orthology and bidirectional BLAST with S. cerevisiae gene, added by getModelFromHomology
- L-serine => ammonium + pyruvate in the cytoplasm. L-serine deaminase (EC 4.3.1.17, 4.3.1.19), encoded by YALI0E10307g. PMID 2194168. Reaction included due to bidirectional BLAST with S. cerevisiae gene, added by getModelFromHomology
- L-threonine => 2-oxobutanoate + ammonium in the cytoplasm. L-threonine deaminase (EC 4.3.1.17, 4.3.1.19), encoded by YALI0E10307g. PMID 1628804. Reaction included due to bidirectional BLAST with S. cerevisiae gene, added by getModelFromHomology
- L-threonine => 2-oxobutanoate + ammonium in the mitochondrion. L-threonine deaminase (EC 4.3.1.19), encoded by YALI0D02497g. PMID 3289762. Reaction included due to orthology and bidirectional BLAST with S. cerevisiae gene, added by getModelFromHomology
- 2-oxobutanoate + H+ + pyruvate => (S)-2-acetyl-2-hydroxybutanoate + carbon dioxide in the mitochondrion. 2-aceto-2-hydroxybutanoate synthase (EC 2.2.1.6), encoded by YALI0C00253g or (YALI0C09636g and YALI0C00253g). PMID 8972574. Reaction included due to orthology and bidirectional BLAST with S. cerevisiae gene, added by getModelFromHomology, manual curated grRules
- (S)-2-acetyl-2-hydroxybutanoate + H+ + NADPH => (2R,3R)-2,3-dihydroxy-3-methylpentanoate + NADP(+) in the mitochondrion. ketol-acid reductoisomerase (2-aceto-2-hydroxybutanoate) (EC 1.1.1.86), encoded by YALI0D03135g. PMID 3027658. Reaction included due to orthology and bidirectional BLAST with S. cerevisiae gene, added by getModelFromHomology
- (2R,3R)-2,3-dihydroxy-3-methylpentanoate => (S)-3-methyl-2-oxopentanoate + H2O in the mitochondrion. dihydroxy-acid dehydratase (2,3-dihydroxy-3-methylpentanoate) (EC 4.2.1.9), encoded by YALI0C23408g. PMID 14576278. Reaction included due to orthology and bidirectional BLAST with S. cerevisiae gene, added by getModelFromHomology

Subsystem: Valine, leucine and isoleucine biosynthesis